One subsystem of B_crossotus (behzadk/ParaGEM), a genome-scale metabolic model of an organism or community that the file does not name: 4 reactions and 3 genes.
The model file names no subsystems; reactions are grouped by the subsystem or pathway that their identifiers have in BiGG, VMH, KEGG or MetaCyc, so a group may be only a fragment of its pathway.

1. Phosphopantothenate-cysteine ligase, EC 6.3.2.5
   D-4'-Phosphopantothenate + CTP + L-Cysteine → N-((R)-4-Phosphopantothenoyl)-L-cysteine + CDP + H+ + Phosphate  (cytosol)
   Genes: EFF69080_1

2. Oxygen Independent coproporphyrinogen-III oxidase
   2 S-Adenosyl-L-methionine + Coproporphyrinogen III + 2 NADPH + 2 Ferredoxin (oxidized form 4:2) → 2 CO2 + 2 5'-Deoxyadenosine + 2 H+ + 2 L-Methionine + 2 NADP+ + Protoporphyrinogen IX + 2 Ferredoxin (reduced form 4:2)  (cytosol)
   Genes: EFF68321_1

3. 2C-methyl-D-erythritol 2,4 cyclodiphosphate dehydratase
   2-C-methyl-D-erythritol 2,4-cyclodiphosphate + H+ + Ferredoxin (reduced form 4:2) → 1-hydroxy-2-methyl-2-(E)-butenyl 4-diphosphate + H2O + Ferredoxin (oxidized form 4:2)  (cytosol)
   Genes: EFF69689_1

4. Protoporphyrinogen oxidase (anaerobic, FAD)
   3 FAD + Protoporphyrinogen IX → 3 FADH2 + Protoporphyrin  (cytosol)

Subsystem: Vitamins and Cofactor Biosynthesis